Path2Models BMID000000142835: Glycerophospholipid metabolism
Organism: Helicobacter pylori (strain 52)
19 reactions and 11 genes.
The model assigns no subsystems; reactions are grouped by the KEGG pathway of their KEGG reaction, so a group may be only a fragment of its pathway. Arrows are two-way because the pipeline did not curate directions.

1. CDP-diacylglycerol:L-serine 3-phosphatidyltransferase, EC 2.7.8.8
   H(+) + CMP + 3-sn-phosphatidyl-L-serine ⇌ a CDP-diacylglycerol + L-serine  (intracellular)
   Genes: HPKB_0380

2. CTP:phosphatidate cytidyltransferase, EC 2.7.7.41
   H(+) + diphosphate(3-) + a CDP-diacylglycerol ⇌ H(+) + a 1,2-diacylglycerol-3-phosphate + CTP(3-)  (intracellular)
   Genes: HPKB_0224

3. acyl-CoA:1-acyl-sn-glycerol-3-phosphate 2-O-acyltransferase, EC 2.3.1.51
   a 1,2-diacylglycerol-3-phosphate + CoA ⇌ 1-acyl-sn-glycerol 3-phosphate + acyl-CoA  (intracellular)
   Genes: HPKB_0053

4. acyl-CoA:sn-glycerol-3-phosphate 1-O-acyltransferase, EC 2.3.1.15
   CoA + 1-acyl-sn-glycerol 3-phosphate ⇌ acyl-CoA + sn-glycerol 3-phosphate(2-)  (intracellular)
   Genes: HPKB_1412

5. sn-Glycerol-3-phosphate:NAD+ 2-oxidoreductase, EC 1.1.1.261, 1.1.1.8, 1.1.1.94
   H(+) + NADH(2-) + glycerone phosphate ⇌ sn-glycerol 3-phosphate(2-) + NAD(+)  (intracellular)
   Genes: HPKB_0933

6. sn-Glycerol-3-phosphate:NADP+ 2-oxidoreductase, EC 1.1.1.261, 1.1.1.94
   H(+) + NADPH + glycerone phosphate ⇌ NADP(+) + sn-glycerol 3-phosphate(2-)  (intracellular)
   Genes: HPKB_0933

7. Phosphatidylglycerophosphate phosphohydrolase, EC 3.1.3.27
   H2O + 3-(3-sn-phosphatidyl)-sn-glycerol 1-phosphate ⇌ sn-glycerol 3-phosphate(2-) + phosphate  (intracellular)
   Genes: HPKB_0611

8. CDP-diacylglycerol:sn-glycerol-3-phosphate 3-phosphatidyltransferase, EC 2.7.8.5
   H(+) + CMP + 3-(3-sn-phosphatidyl)-sn-glycerol 1-phosphate ⇌ a CDP-diacylglycerol + sn-glycerol 3-phosphate(2-)  (intracellular)
   Genes: HPKB_0435

9. CDP-diacylglycerol phosphatidylhydrolase, EC 3.6.1.26
   H2O + a CDP-diacylglycerol ⇌ 2 H(+) + a 1,2-diacylglycerol-3-phosphate + CMP  (intracellular)
   Genes: HPKB_0478

10. ATP:1,2-diacylglycerol 3-phosphotransferase, EC 2.7.1.107
   H(+) + a 1,2-diacylglycerol-3-phosphate + ADP ⇌ ATP + 1,2-diacyl-sn-glycerol  (intracellular)
   Genes: HPKB_0648

11. 1,2-diacyl-sn-glycerol 3-phosphate phosphohydrolase, EC 3.1.3.4, 3.1.3.81
   1,2-diacyl-sn-glycerol + phosphate ⇌ a 1,2-diacylglycerol-3-phosphate + H2O  (intracellular)
   Genes: HPKB_0648

12. CTP:1,2-diacyl-sn-glycerol 3-phosphotransferase, EC 2.7.1.174
   H(+) + a 1,2-diacylglycerol-3-phosphate + CDP ⇌ 1,2-diacyl-sn-glycerol + CTP(3-)  (intracellular)
   Genes: HPKB_0648

13. L-1-phosphatidylethanolamine:L-serine phosphatidyltransferase, EC 2.7.8.29
   ethanolamine + 3-sn-phosphatidyl-L-serine ⇌ sn-glycero-3-phosphoethanolamine zwitterion + L-serine  (intracellular)
   Genes: HPKB_0045

14. Phosphatidylethanolamine 2-acylhydrolase, EC 3.1.1.4
   H2O + sn-glycero-3-phosphoethanolamine zwitterion ⇌ H(+) + fatty acid anion + 1-acyl-sn-glycero-3-phosphoethanolamine  (intracellular)
   Genes: HPKB_0838

15. Phosphatidylcholine 1-acylhydrolase, EC 3.1.1.32
   H(+) + 2-acylglycerophosphocholine + fatty acid anion ⇌ H(+) + a 1,2-diacyl-sn-glycero-3-phosphocholine + H2O  (intracellular)
   Genes: HPKB_0838

16. Phosphatidylcholine 2-acylhydrolase, EC 3.1.1.4
   H(+) + fatty acid anion + 1-acylglycerophosphocholine ⇌ H(+) + a 1,2-diacyl-sn-glycero-3-phosphocholine + H2O  (intracellular)
   Genes: HPKB_0838

17. Phosphatidylserine 1-acylhydrolase, EC 3.1.1.32
   H2O + 3-sn-phosphatidyl-L-serine ⇌ 2-acyl-sn-glycero-3-phosphoserine + fatty acid anion  (intracellular)
   Genes: HPKB_0838

18. Phosphatidylethanolamine 1-acylhydrolase, EC 3.1.1.32
   H2O + sn-glycero-3-phosphoethanolamine zwitterion ⇌ H(+) + fatty acid anion + 2-acyl-sn-glycero-3-phosphoethanolamine  (intracellular)
   Genes: HPKB_0838

19. Phsophatidyl-L-serine carboxy-lyase, EC 4.1.1.65
   H(+) + 3-sn-phosphatidyl-L-serine ⇌ CO(2) + sn-glycero-3-phosphoethanolamine zwitterion  (intracellular)
   Genes: HPKB_0045

Genes: HPKB_0380, HPKB_0053, HPKB_1412, HPKB_0648, HPKB_0838, HPKB_0933, HPKB_0611, HPKB_0224, HPKB_0045, HPKB_0478, HPKB_0435